Drug metabolism in Streptococcus pneumoniae MNZ41
Subsystem of AGORA2 Streptococcus pneumoniae MNZ41, a genome-scale metabolic model of Streptococcus pneumoniae MNZ41, version 2.01. It holds 5 reactions and 3 genes.

1. Chloramphenicol Microbiota nitroreduction (CAP_NR)
   Chloramphenicol + proton + Nicotinamide adenine dinucleotide phosphate - reduced ⇌ Water + Nicotinamide adenine dinucleotide phosphate + Nitrosochloramphenicol  (cytosol)
   Genes: 1315310.3.874.peg

2. Clonazepam Microbiota nitroreduction (CZP_NR)
   Clonazepam + 3 proton + 3 Nicotinamide adenine dinucleotide phosphate - reduced ⇌ 7-Aminoclonazepam + 2 Water + 3 Nicotinamide adenine dinucleotide phosphate  (cytosol)
   Genes: 1315310.3.874.peg

3. Cytidine Deaminase (Gemcitabine) (DFDCYTDD)
   Gemcitabine + Water + proton → 2,2-Difluorodeoxyuridine + Ammonium  (cytosol)
   Genes: 1315310.3.792.peg

4. B-Galactosidase (Lactulose), Extracellular (GALASE_LACTLe)
   Water + Lactulose → D-Fructose + D-Galactose  (extracellular space)
   Genes: 1315310.3.1858_8.peg

5. Nitrazepam Microbiota nitroreduction (NZP_NR)
   3 proton + 3 Nicotinamide adenine dinucleotide phosphate - reduced + Nitrazepam, Benzalin, Neozepam ⇌ 7-Amino Nitrozepam + 2 Water + 3 Nicotinamide adenine dinucleotide phosphate  (cytosol)
   Genes: 1315310.3.874.peg